One subsystem of Path2Models BMID000000141657, a genome-scale metabolic model of Clostridium botulinum (strain Alaska E43 / Type E3): 13 reactions and 9 genes.
The model assigns no subsystems; reactions are grouped by the KEGG pathway of their KEGG reaction, so a group may be only a fragment of its pathway. Arrows are two-way because the pipeline did not curate directions.

1. S-adenosylmethioninamine:spermidine 3-aminopropyltransferase, EC 2.5.1.16, 2.5.1.22
   H(+) + 5'-S-methyl-5'-thioadenosine + spermine(4+) ⇌ spermidine(3+) + S-adenosylmethioninaminium  (intracellular)
   Genes: CLH_0947

2. S-adenosylmethioninamine:putrescine 3-aminopropyltransferase, EC 2.5.1.16
   H(+) + spermidine(3+) + 5'-S-methyl-5'-thioadenosine ⇌ putrescine + S-adenosylmethioninaminium  (intracellular)
   Genes: CLH_0947 or MetaCyc_GHKO_943_MONOMER

3. S-adenosylmethioninamine:cadaverine 3-aminopropyltransferase, EC 2.5.1.16
   H(+) + 5'-S-methyl-5'-thioadenosine + aminopropylcadaverine ⇌ S-adenosylmethioninaminium + cadaverine  (intracellular)
   Genes: CLH_0947

4. Isocitrate:NADP+ oxidoreductase (decarboxylating), EC 1.1.1.42
   CO(2) + 2-oxoglutarate + NADPH ⇌ NADP(+) + isocitrate(3-)  (intracellular)
   Genes: CLH_2401

5. D-glucose-6-phosphate:NADP+ 1-oxidoreductase, EC 1.1.1.49
   H(+) + 6-O-phosphono-D-glucono-1,5-lactone + NADPH ⇌ NADP(+) + beta-D-glucose 6-phosphate(2-)  (intracellular)

6. 6-phospho-D-gluconate:NADP+ 2-oxidoreductase (decarboxylating), EC 1.1.1.-, 1.1.1.44
   CO(2) + D-ribulose 5-phosphate(2-) + NADPH ⇌ 6-phosphonatooxy-D-gluconate + NADP(+)  (intracellular)

7. glutathione:NADP+ oxidoreductase, EC 1.6.4.2, 1.8.1.7
   H(+) + glutathione disulfide(2-) + NADPH ⇌ NADP(+) + 2 glutathione  (intracellular)
   Genes: MetaCyc_GHKO_3128_MONOMER

8. glutathione:hydrogen-peroxide oxidoreductase, EC 1.11.1.9
   hydrogen peroxide + 2 glutathione ⇌ glutathione disulfide(2-) + 2 H2O  (intracellular)
   Genes: CLH_3329 or MetaCyc_GHKO_3311_MONOMER

9. glutathione:lipid-hydroperoxide oxidoreductase, EC 1.11.1.12
   lipid + glutathione disulfide(2-) + 2 H2O ⇌ alkyl hydroperoxide + 2 glutathione  (intracellular)
   Genes: MetaCyc_GHKO_3311_MONOMER

10. gamma-L-glutamyl-L-cysteine:glycine ligase (ADP-forming), EC 6.3.2.3
   H(+) + glutathione + ADP + phosphate ⇌ glycine + ATP + L-gamma-glutamyl-L-cysteinate(1-)  (intracellular)
   Genes: MetaCyc_GHKO_1513_MONOMER

11. L-glutamate:L-cysteine gamma-ligase (ADP-forming), EC 6.3.2.2
   H(+) + L-gamma-glutamyl-L-cysteinate(1-) + ADP + phosphate ⇌ ATP + L-cysteine zwitterion + L-glutamate  (intracellular)
   Genes: CLH_1518 or MetaCyc_GHKO_1513_MONOMER

12. L-cysteinylglycine dipeptidase, EC 3.4.11.1, 3.4.11.2, 3.4.11.23, 3.4.13.-, 3.4.13.18, 3.4.13.3
   H2O + L-cysteinylglycine ⇌ glycine + L-cysteine zwitterion  (intracellular)
   Genes: CLH_0543

13. R04951, EC 3.4.11.1, 3.4.11.2, 3.4.11.23, 3.4.13.-
   H2O + R-S-Cysteinylglycine ⇌ S-alkyl-L-cysteine + glycine  (intracellular)
   Genes: CLH_0543

Genes: CLH_0947, MetaCyc_GHKO_943_MONOMER, CLH_3329, MetaCyc_GHKO_3311_MONOMER, CLH_2401, CLH_1518, MetaCyc_GHKO_1513_MONOMER, CLH_0543, MetaCyc_GHKO_3128_MONOMER

Subsystem: Glutathione metabolism